bin.2.orig (franciscozorrilla/metaGEM): Sulfur metabolism
Organism: an organism or community that the file does not name
4 reactions and 1 gene.
The model file names no subsystems; reactions are grouped by the subsystem or pathway that their identifiers have in BiGG, VMH, KEGG or MetaCyc, so a group may be only a fragment of its pathway.

reaction | equation | compartment | EC | gene rule | PMID
APSR: Adenosine 5'-phosphosulfate reductase; | Adenosine 5'-phosphosulfate + Reduced thioredoxin => AMP + 2 H+ + Sulfite + Oxidized thioredoxin | cytosol | 1.8.4.10 | - | -
SULR3: Sulfite reductase (ferredoxin dependent) | 8 H+ + Sulfite + 3 Ferredoxin (reduced form 4:2) => 3 H2O + Hydrogen sulfide + 3 Ferredoxin (oxidized form 4:2) | cytosol | - | NODE_6062_length_1182_cov_1_962733 | -
TSULR3e: Thiosulfate Reductase | 2 Reduced glutathione + Thiosulfate <=> Oxidized glutathione + Hydrogen sulfide + Sulfite | cytosol | 2.8.1.3 | - | -
SULRi: Sulfite reductase (NADPH2) | 5 H+ + 3 NADPH + Sulfite => 3 H2O + Hydrogen sulfide + 3 NADP+ | cytosol | 1.8.1.2 | NODE_6062_length_1182_cov_1_962733 | -